Pyruvate metabolism - Sphingomonas sp. NIBR02145
KEGG pathway spnb00620
Organism: Sphingomonas sp. NIBR02145 (Prokaryotes > Bacteria > Alphaproteobacteria > Sphingomonas)
The steps and any description are KEGG's general ones. This genome's genes are matched to them by orthology.
Only part of this genome's gene assignments is listed here.
Class: Metabolism > Carbohydrate metabolism

CAM (Crassulacean acid metabolism), dark (module M00168, complete in this genome)
1. Phosphoenolpyruvate + CO2 => Oxaloacetate. Orthophosphate + Oxaloacetate <=> H2O + Phosphoenolpyruvate + CO2 (R00345, EC 4.1.1.31). Catalysed by phosphoenolpyruvate carboxylase: ppc (O3305_17350).
2. Oxaloacetate <=> (S)-Malate. (S)-Malate + NAD+ <=> Oxaloacetate + NADH + H+ (R00342, EC 1.1.1.37). Catalysed by malate dehydrogenase: mdh (O3305_17875).

Further reactions
Pyruvate <=> Acetyl-CoA. 2 Reduced ferredoxin + Acetyl-CoA + CO2 + 2 H+ <=> 2 Oxidized ferredoxin + Pyruvate + CoA (R01196, EC 1.2.7.11). Catalysed by 2-oxoglutarate/2-oxoacid ferredoxin oxidoreductase subunit alpha: O3305_04575; 2-oxoglutarate/2-oxoacid ferredoxin oxidoreductase subunit beta: O3305_04585.
Pyruvate + Thiamin diphosphate => 2-(alpha-Hydroxyethyl)thiamine diphosphate. Pyruvate + Thiamin diphosphate <=> 2-(alpha-Hydroxyethyl)thiamine diphosphate + CO2 (R00014, EC 1.2.4.1). Catalysed by pyruvate dehydrogenase E1 component subunit alpha: pdhA (O3305_04340).
2-(alpha-Hydroxyethyl)thiamine diphosphate + Enzyme N6-(lipoyl)lysine <=> [Dihydrolipoyllysine-residue acetyltransferase] S-acetyldihydrolipoyllysine + Thiamin diphosphate (R03270, EC 1.2.4.1). Catalysed by pyruvate dehydrogenase E1 component subunit alpha: pdhA.
Enzyme N6-(dihydrolipoyl)lysine <=> Enzyme N6-(lipoyl)lysine. Enzyme N6-(dihydrolipoyl)lysine + NAD+ <=> Enzyme N6-(lipoyl)lysine + NADH + H+ (R07618, EC 1.8.1.4). Catalysed by dihydrolipoyl dehydrogenase: lpdA (O3305_17850), lpdA (O3305_21825).
Pyruvate <=> Phosphoenolpyruvate. ATP + Pyruvate + Orthophosphate <=> AMP + Phosphoenolpyruvate + Diphosphate (R00206, EC 2.7.9.1). Catalysed by pyruvate, orthophosphate dikinase: ppdK (O3305_11445).
Phosphoenolpyruvate => Pyruvate. ATP + Pyruvate <=> ADP + Phosphoenolpyruvate (R00200, EC 2.7.1.40). Catalysed by pyruvate kinase: pyk (O3305_13415).
Acetyl phosphate => Acetate. Acetyl phosphate + H2O <=> Acetate + Orthophosphate (R00317, EC 3.6.1.7). Catalysed by acylphosphatase: O3305_03120.
Acetate <=> Acetyl adenylate. ATP + Acetate <=> Diphosphate + Acetyl adenylate (R00316, EC 6.2.1.1). Catalysed by acetyl-CoA synthetase: acs (O3305_18030).
Acetyl adenylate <=> Acetyl-CoA. Acetyl adenylate + CoA <=> AMP + Acetyl-CoA (R00236, EC 6.2.1.1). Catalysed by acetyl-CoA synthetase: acs.
Acetyl-CoA => Acetoacetyl-CoA. 2 Acetyl-CoA <=> CoA + Acetoacetyl-CoA (R00238, EC 2.3.1.9). Catalysed by acetyl-CoA C-acetyltransferase: O3305_05680, bktB (O3305_08000), O3305_12825, O3305_20570.
Acetyl-CoA => Malonyl-CoA. ATP + Acetyl-CoA + HCO3- <=> ADP + Orthophosphate + Malonyl-CoA (R00742, EC 6.4.1.2). Catalysed by acetyl-CoA carboxylase, biotin carboxylase subunit: accC (O3305_22220); acetyl-CoA carboxylase carboxyl transferase subunit beta: accD (O3305_04795); acetyl-CoA carboxylase biotin carboxyl carrier protein: accB (O3305_22225).
Acetyl-CoA => alpha-Isopropylmalate. alpha-Isopropylmalate + CoA <=> Acetyl-CoA + 3-Methyl-2-oxobutanoic acid + H2O (R01213, EC 2.3.3.13). Catalysed by 2-isopropylmalate synthase: leuA (O3305_01000).
Pyruvate <=> (R)-Lactate. (R)-Lactate + Quinone <=> Pyruvate + Hydroquinone (R11591, EC 1.1.5.12). Catalysed by D-lactate dehydrogenase (quinone): dld (O3305_18420).
(R)-Lactate <=> Pyruvate. (R)-Lactate + NAD+ <=> Pyruvate + NADH + H+ (R00704, EC 1.1.1.28). Catalysed by D-lactate dehydrogenase (quinone): dld.
Oxaloacetate <=> Phosphoenolpyruvate. ATP + Oxaloacetate <=> ADP + Phosphoenolpyruvate + CO2 (R00341, EC 4.1.1.49). Catalysed by phosphoenolpyruvate carboxykinase (ATP): O3305_03705.
Phosphoenolpyruvate => Pyruvate. Nucleoside triphosphate + Pyruvate <=> NDP + Phosphoenolpyruvate (R02320, EC 2.7.1.40). Catalysed by pyruvate kinase: pyk.
(S)-Malate <=> Fumarate. (S)-Malate <=> Fumarate + H2O (R01082, EC 4.2.1.2). Catalysed by fumarate hydratase, class II: fumC (O3305_21240).
(S)-Lactate => Pyruvate. (S)-Lactate + 2 Ferricytochrome c <=> Pyruvate + 2 Ferrocytochrome c + 2 H+ (R00196, EC 1.1.2.3). Catalysed by L-lactate dehydrogenase (cytochrome): lldD (O3305_08215).
Ethanol <=> Acetaldehyde. Ethanol + NADP+ <=> Acetaldehyde + NADPH + H+ (R00746, EC 1.1.1.2). Catalysed by alcohol dehydrogenase (NADP+): O3305_16800.
Acetaldehyde <=> Acetate. Acetaldehyde + NAD+ + H2O <=> Acetate + NADH + H+ (R00710, EC 1.2.1.3). Catalysed by aldehyde dehydrogenase (NAD+): O3305_11040.
Acetaldehyde <=> Acetate. Acetaldehyde + NADP+ + H2O <=> Acetate + NADPH + H+ (R00711, EC 1.2.1.-). Catalysed by aldehyde dehydrogenase: O3305_08645.
Ethanol <=> Acetaldehyde. Ethanol + NAD+ <=> Acetaldehyde + NADH + H+ (R00754, EC 1.1.1.1). Catalysed by alcohol dehydrogenase, propanol-preferring: adhP (O3305_08650).

Modules complete in this genome
CAM (Crassulacean acid metabolism), dark (M00168)
CAM (Crassulacean acid metabolism), light (M00169)
